Pathway: Fatty acid metabolism - Geomonas oryzisoli
KEGG pathway ger01212
Organism: Geomonas oryzisoli (Prokaryotes > Bacteria > Thermodesulfobacteriota > Geomonas)
Derived from the reference map by orthology, which does not show that the pathway is active here.
Only part of this genome's gene assignments is listed here.
Class: Pathway map

## Fatty acid biosynthesis, elongation (module M00083, complete in this genome)
1. Acetyl-[acyl-carrier protein] + Malonyl-[acyl-carrier protein] => Acetoacetyl-[acp]. Acetyl-[acyl-carrier protein] + Malonyl-[acyl-carrier protein] <=> Acetoacetyl-[acp] + CO2 + Acyl-carrier protein (R04355, EC 2.3.1.179). Catalysed by 3-oxoacyl-[acyl-carrier-protein] synthase II: fabF (KP004_05075).
2. Acetoacetyl-[acp] => (3R)-3-Hydroxybutanoyl-[acyl-carrier protein]. (3R)-3-Hydroxybutanoyl-[acyl-carrier protein] + NADP+ <=> Acetoacetyl-[acp] + NADPH + H+ (R04533, EC 1.1.1.100). Catalysed by 3-oxoacyl-[acyl-carrier protein] reductase: fabG (KP004_05065).
3. (3R)-3-Hydroxybutanoyl-[acyl-carrier protein] => But-2-enoyl-[acyl-carrier protein]. (3R)-3-Hydroxybutanoyl-[acyl-carrier protein] <=> But-2-enoyl-[acyl-carrier protein] + H2O (R04428, EC 4.2.1.59). Catalysed by 3-hydroxyacyl-[acyl-carrier-protein] dehydratase: fabZ (KP004_16055).
4. But-2-enoyl-[acyl-carrier protein] => Butyryl-[acp]. Butyryl-[acp] + NAD+ <=> But-2-enoyl-[acyl-carrier protein] + NADH + H+ (R04429, EC 1.3.1.9). Catalysed by enoyl-[acyl-carrier protein] reductase I: KP004_06615. Alternatively: Butyryl-[acp] + NADP+ <=> But-2-enoyl-[acyl-carrier protein] + NADPH + H+ (R04430, EC 1.3.1.10). Catalysed by enoyl-[acyl-carrier protein] reductase I: KP004_06615.
5. Butyryl-[acp] + Malonyl-[acyl-carrier protein] => 3-Oxohexanoyl-[acp]. Butyryl-[acp] + Malonyl-[acyl-carrier protein] <=> 3-Oxohexanoyl-[acp] + CO2 + Acyl-carrier protein (R04952, EC 2.3.1.179). Catalysed by 3-oxoacyl-[acyl-carrier-protein] synthase II: fabF.
6. 3-Oxohexanoyl-[acp] => (3R)-3-Hydroxyhexanoyl-[acyl-carrier protein]. (3R)-3-Hydroxyhexanoyl-[acyl-carrier protein] + NADP+ <=> 3-Oxohexanoyl-[acp] + NADPH + H+ (R04953, EC 1.1.1.100). Catalysed by 3-oxoacyl-[acyl-carrier protein] reductase: fabG.
7. (3R)-3-Hydroxyhexanoyl-[acyl-carrier protein] => trans-Hex-2-enoyl-[acp]. (3R)-3-Hydroxyhexanoyl-[acyl-carrier protein] <=> trans-Hex-2-enoyl-[acp] + H2O (R04954, EC 4.2.1.59). Catalysed by 3-hydroxyacyl-[acyl-carrier-protein] dehydratase: fabZ.
8. trans-Hex-2-enoyl-[acp] => Hexanoyl-[acp]. Hexanoyl-[acp] + NAD+ <=> trans-Hex-2-enoyl-[acp] + NADH + H+ (R04955, EC 1.3.1.9). Catalysed by enoyl-[acyl-carrier protein] reductase I: KP004_06615. Alternatively: Hexanoyl-[acp] + NADP+ <=> trans-Hex-2-enoyl-[acp] + NADPH + H+ (R04956, EC 1.3.1.10). Catalysed by enoyl-[acyl-carrier protein] reductase I: KP004_06615.
9. Hexanoyl-[acp] + Malonyl-[acyl-carrier protein] => 3-Oxooctanoyl-[acp]. Hexanoyl-[acp] + Malonyl-[acyl-carrier protein] <=> 3-Oxooctanoyl-[acp] + CO2 + Acyl-carrier protein (R04957, EC 2.3.1.179). Catalysed by 3-oxoacyl-[acyl-carrier-protein] synthase II: fabF.
10. 3-Oxooctanoyl-[acp] => (3R)-3-Hydroxyoctanoyl-[acyl-carrier protein]. (3R)-3-Hydroxyoctanoyl-[acyl-carrier protein] + NADP+ <=> 3-Oxooctanoyl-[acp] + NADPH + H+ (R04536, EC 1.1.1.100). Catalysed by 3-oxoacyl-[acyl-carrier protein] reductase: fabG.
11. (3R)-3-Hydroxyoctanoyl-[acyl-carrier protein] => trans-Oct-2-enoyl-[acp]. (3R)-3-Hydroxyoctanoyl-[acyl-carrier protein] <=> trans-Oct-2-enoyl-[acp] + H2O (R04537, EC 4.2.1.59). Catalysed by 3-hydroxyacyl-[acyl-carrier-protein] dehydratase: fabZ.
12. trans-Oct-2-enoyl-[acp] => Octanoyl-[acp]. Octanoyl-[acp] + NAD+ <=> trans-Oct-2-enoyl-[acp] + NADH + H+ (R04958, EC 1.3.1.9). Catalysed by enoyl-[acyl-carrier protein] reductase I: KP004_06615. Alternatively: Octanoyl-[acp] + NADP+ <=> trans-Oct-2-enoyl-[acp] + NADPH + H+ (R04959, EC 1.3.1.10). Catalysed by enoyl-[acyl-carrier protein] reductase I: KP004_06615.
13. Octanoyl-[acp] + Malonyl-[acyl-carrier protein] => 3-Oxodecanoyl-[acp]. Octanoyl-[acp] + Malonyl-[acyl-carrier protein] <=> 3-Oxodecanoyl-[acp] + CO2 + Acyl-carrier protein (R04960, EC 2.3.1.179). Catalysed by 3-oxoacyl-[acyl-carrier-protein] synthase II: fabF.
14. 3-Oxodecanoyl-[acp] => (3R)-3-Hydroxydecanoyl-[acyl-carrier protein]. (3R)-3-Hydroxydecanoyl-[acyl-carrier protein] + NADP+ <=> 3-Oxodecanoyl-[acp] + NADPH (R04534, EC 1.1.1.100). Catalysed by 3-oxoacyl-[acyl-carrier protein] reductase: fabG.
15. (3R)-3-Hydroxydecanoyl-[acyl-carrier protein] => trans-Dec-2-enoyl-[acp]. (3R)-3-Hydroxydecanoyl-[acyl-carrier protein] <=> trans-Dec-2-enoyl-[acp] + H2O (R04535, EC 4.2.1.59). Catalysed by 3-hydroxyacyl-[acyl-carrier-protein] dehydratase: fabZ.
16. trans-Dec-2-enoyl-[acp] => Decanoyl-[acp]. Decanoyl-[acp] + NAD+ <=> trans-Dec-2-enoyl-[acp] + NADH + H+ (R04961, EC 1.3.1.9). Catalysed by enoyl-[acyl-carrier protein] reductase I: KP004_06615. Alternatively: Decanoyl-[acp] + NADP+ <=> trans-Dec-2-enoyl-[acp] + NADPH + H+ (R04962, EC 1.3.1.10). Catalysed by enoyl-[acyl-carrier protein] reductase I: KP004_06615.
17. Decanoyl-[acp] + Malonyl-[acyl-carrier protein] => 3-Oxododecanoyl-[acp]. Decanoyl-[acp] + Malonyl-[acyl-carrier protein] <=> 3-Oxododecanoyl-[acp] + CO2 + Acyl-carrier protein (R04963, EC 2.3.1.179). Catalysed by 3-oxoacyl-[acyl-carrier-protein] synthase II: fabF.
18. 3-Oxododecanoyl-[acp] => (3R)-3-Hydroxydodecanoyl-[acyl-carrier protein]. (3R)-3-Hydroxydodecanoyl-[acyl-carrier protein] + NADP+ <=> 3-Oxododecanoyl-[acp] + NADPH + H+ (R04964, EC 1.1.1.100). Catalysed by 3-oxoacyl-[acyl-carrier protein] reductase: fabG.
19. (3R)-3-Hydroxydodecanoyl-[acyl-carrier protein] => trans-Dodec-2-enoyl-[acp]. (3R)-3-Hydroxydodecanoyl-[acyl-carrier protein] <=> trans-Dodec-2-enoyl-[acp] + H2O (R04965, EC 4.2.1.59). Catalysed by 3-hydroxyacyl-[acyl-carrier-protein] dehydratase: fabZ.
20. trans-Dodec-2-enoyl-[acp] => Dodecanoyl-[acyl-carrier protein]. Dodecanoyl-[acyl-carrier protein] + NAD+ <=> trans-Dodec-2-enoyl-[acp] + NADH + H+ (R04724, EC 1.3.1.9). Catalysed by enoyl-[acyl-carrier protein] reductase I: KP004_06615. Alternatively: Dodecanoyl-[acyl-carrier protein] + NADP+ <=> trans-Dodec-2-enoyl-[acp] + NADPH + H+ (R04725, EC 1.3.1.10). Catalysed by enoyl-[acyl-carrier protein] reductase I: KP004_06615.
21. Dodecanoyl-[acyl-carrier protein] + Malonyl-[acyl-carrier protein] => 3-Oxotetradecanoyl-[acp]. Dodecanoyl-[acyl-carrier protein] + Malonyl-[acyl-carrier protein] <=> 3-Oxotetradecanoyl-[acp] + CO2 + Acyl-carrier protein (R04726, EC 2.3.1.179). Catalysed by 3-oxoacyl-[acyl-carrier-protein] synthase II: fabF.
22. 3-Oxotetradecanoyl-[acp] => (3R)-3-Hydroxytetradecanoyl-[acyl-carrier protein]. (3R)-3-Hydroxytetradecanoyl-[acyl-carrier protein] + NADP+ <=> 3-Oxotetradecanoyl-[acp] + NADPH + H+ (R04566, EC 1.1.1.100). Catalysed by 3-oxoacyl-[acyl-carrier protein] reductase: fabG.
23. (3R)-3-Hydroxytetradecanoyl-[acyl-carrier protein] => trans-Tetradec-2-enoyl-[acp]. (3R)-3-Hydroxytetradecanoyl-[acyl-carrier protein] <=> trans-Tetradec-2-enoyl-[acp] + H2O (R04568, EC 4.2.1.59). Catalysed by 3-hydroxyacyl-[acyl-carrier-protein] dehydratase: fabZ.
24. trans-Tetradec-2-enoyl-[acp] => Tetradecanoyl-[acp]. Tetradecanoyl-[acp] + NAD+ <=> trans-Tetradec-2-enoyl-[acp] + NADH + H+ (R04966, EC 1.3.1.9). Catalysed by enoyl-[acyl-carrier protein] reductase I: KP004_06615. Alternatively: Tetradecanoyl-[acp] + NADP+ <=> trans-Tetradec-2-enoyl-[acp] + NADPH + H+ (R04967, EC 1.3.1.10). Catalysed by enoyl-[acyl-carrier protein] reductase I: KP004_06615.
25. Tetradecanoyl-[acp] + Malonyl-[acyl-carrier protein] => 3-Oxohexadecanoyl-[acp]. Tetradecanoyl-[acp] + Malonyl-[acyl-carrier protein] <=> 3-Oxohexadecanoyl-[acp] + CO2 + Acyl-carrier protein (R04968, EC 2.3.1.179). Catalysed by 3-oxoacyl-[acyl-carrier-protein] synthase II: fabF.
26. 3-Oxohexadecanoyl-[acp] => (3R)-3-Hydroxypalmitoyl-[acyl-carrier protein]. (3R)-3-Hydroxypalmitoyl-[acyl-carrier protein] + NADP+ <=> 3-Oxohexadecanoyl-[acp] + NADPH + H+ (R04543, EC 1.1.1.100). Catalysed by 3-oxoacyl-[acyl-carrier protein] reductase: fabG.
27. (3R)-3-Hydroxypalmitoyl-[acyl-carrier protein] => trans-Hexadec-2-enoyl-[acp]. (3R)-3-Hydroxypalmitoyl-[acyl-carrier protein] <=> trans-Hexadec-2-enoyl-[acp] + H2O (R04544, EC 4.2.1.59). Catalysed by 3-hydroxyacyl-[acyl-carrier-protein] dehydratase: fabZ.
28. trans-Hexadec-2-enoyl-[acp] => Hexadecanoyl-[acp]. Hexadecanoyl-[acp] + NAD+ <=> trans-Hexadec-2-enoyl-[acp] + NADH + H+ (R04969, EC 1.3.1.9). Catalysed by enoyl-[acyl-carrier protein] reductase I: KP004_06615. Alternatively: Hexadecanoyl-[acp] + NADP+ <=> trans-Hexadec-2-enoyl-[acp] + NADPH + H+ (R04970, EC 1.3.1.10). Catalysed by enoyl-[acyl-carrier protein] reductase I: KP004_06615.

## Fatty acid biosynthesis, initiation (module M00082, complete in this genome)
1. Acetyl-CoA => Malonyl-CoA. ATP + Acetyl-CoA + HCO3- <=> ADP + Orthophosphate + Malonyl-CoA (R00742, EC 6.4.1.2). Catalysed by acetyl-CoA carboxylase, biotin carboxylase subunit: accC (KP004_12320); acetyl-CoA carboxylase carboxyl transferase subunit alpha: KP004_05125; acetyl-CoA carboxylase carboxyl transferase subunit beta: accD (KP004_03780); acetyl-CoA carboxylase biotin carboxyl carrier protein: accB (KP004_12325).
2. Malonyl-CoA => Malonyl-[acyl-carrier protein]. Malonyl-CoA + Acyl-carrier protein <=> CoA + Malonyl-[acyl-carrier protein] (R01626, EC 2.3.1.39). Catalysed by [acyl-carrier-protein] S-malonyltransferase: fabD (KP004_05060).
3. From the substrate of step 1: Acetyl-CoA => Acetyl-[acyl-carrier protein]. Reaction R01624.
4. Acetyl-[acyl-carrier protein] + Malonyl-[acyl-carrier protein] => Acetoacetyl-[acp]. Reaction R04355 (fabF), as in step 1 of module M00083.
* Alternative to steps 3-4: Acetyl-CoA + Malonyl-[acyl-carrier protein] => Acetoacetyl-[acp]. Acetyl-CoA + Malonyl-[acyl-carrier protein] <=> Acetoacetyl-[acp] + CoA + CO2 (R10707, EC 2.3.1.180). Catalysed by 3-oxoacyl-[acyl-carrier-protein] synthase III: KP004_05055, KP004_19270.

## Further reactions
* (S)-3-Hydroxyhexadecanoyl-CoA <=> 3-Oxopalmitoyl-CoA. (S)-3-Hydroxyhexadecanoyl-CoA + NAD+ <=> 3-Oxopalmitoyl-CoA + NADH + H+ (R04737, EC 1.1.1.35). Catalysed by 3-hydroxyacyl-CoA dehydrogenase: KP004_09620.
* 3-Oxopalmitoyl-CoA <=> Tetradecanoyl-CoA + Acetyl-CoA. Tetradecanoyl-CoA + Acetyl-CoA <=> CoA + 3-Oxopalmitoyl-CoA (R03991, EC 2.3.1.16). Catalysed by acetyl-CoA acyltransferase: KP004_09625.
* (S)-3-Hydroxytetradecanoyl-CoA <=> 3-Oxotetradecanoyl-CoA. (S)-3-Hydroxytetradecanoyl-CoA + NAD+ <=> 3-Oxotetradecanoyl-CoA + NADH (R04739, EC 1.1.1.35). Catalysed by 3-hydroxyacyl-CoA dehydrogenase: KP004_09620.
* 3-Oxotetradecanoyl-CoA <=> Lauroyl-CoA + Acetyl-CoA. Lauroyl-CoA + Acetyl-CoA <=> CoA + 3-Oxotetradecanoyl-CoA (R03858, EC 2.3.1.16). Catalysed by acetyl-CoA acyltransferase: KP004_09625.
* (S)-3-Hydroxydodecanoyl-CoA <=> 3-Oxododecanoyl-CoA. (S)-3-Hydroxydodecanoyl-CoA + NAD+ <=> 3-Oxododecanoyl-CoA + NADH + H+ (R04741, EC 1.1.1.35). Catalysed by 3-hydroxyacyl-CoA dehydrogenase: KP004_09620.
* 3-Oxododecanoyl-CoA <=> Decanoyl-CoA + Acetyl-CoA. Decanoyl-CoA + Acetyl-CoA <=> CoA + 3-Oxododecanoyl-CoA (R04742, EC 2.3.1.16). Catalysed by acetyl-CoA acyltransferase: KP004_09625.
* (S)-Hydroxydecanoyl-CoA <=> 3-Oxodecanoyl-CoA. (S)-Hydroxydecanoyl-CoA + NAD+ <=> 3-Oxodecanoyl-CoA + NADH + H+ (R04743, EC 1.1.1.35). Catalysed by 3-hydroxyacyl-CoA dehydrogenase: KP004_09620.
* 3-Oxodecanoyl-CoA <=> Octanoyl-CoA + Acetyl-CoA. Octanoyl-CoA + Acetyl-CoA <=> CoA + 3-Oxodecanoyl-CoA (R03778, EC 2.3.1.16). Catalysed by acetyl-CoA acyltransferase: KP004_09625.
* (S)-3-Hydroxyoctanoyl-CoA <=> 3-Oxooctanoyl-CoA. (S)-3-Hydroxyoctanoyl-CoA + NAD+ <=> 3-Oxooctanoyl-CoA + NADH + H+ (R04745, EC 1.1.1.35). Catalysed by 3-hydroxyacyl-CoA dehydrogenase: KP004_09620.
* 3-Oxooctanoyl-CoA <=> Hexanoyl-CoA + Acetyl-CoA. Hexanoyl-CoA + Acetyl-CoA <=> CoA + 3-Oxooctanoyl-CoA (R04747, EC 2.3.1.16). Catalysed by acetyl-CoA acyltransferase: KP004_09625.
* Hexanoyl-CoA => trans-Hex-2-enoyl-CoA. Hexanoyl-CoA + FAD <=> trans-Hex-2-enoyl-CoA + FADH2 (R04751, EC 1.3.8.1). Catalysed by butyryl-CoA dehydrogenase: KP004_12940.
* (S)-Hydroxyhexanoyl-CoA <=> 3-Oxohexanoyl-CoA. (S)-Hydroxyhexanoyl-CoA + NAD+ <=> 3-Oxohexanoyl-CoA + NADH + H+ (R04748, EC 1.1.1.35). Catalysed by 3-hydroxyacyl-CoA dehydrogenase: KP004_09620.
* 3-Oxohexanoyl-CoA <=> Butanoyl-CoA + Acetyl-CoA. Acetyl-CoA + Butanoyl-CoA <=> CoA + 3-Oxohexanoyl-CoA (R01177, EC 2.3.1.16, 2.3.1.9). Catalysed by acetyl-CoA C-acetyltransferase: KP004_12955; acetyl-CoA acyltransferase: KP004_09625.
* Butanoyl-CoA <=> Crotonoyl-CoA. Butanoyl-CoA + FAD <=> FADH2 + Crotonoyl-CoA (R01175, EC 1.3.8.1). Catalysed by butyryl-CoA dehydrogenase: KP004_12940.
* (S)-3-Hydroxybutanoyl-CoA <=> Acetoacetyl-CoA. (S)-3-Hydroxybutanoyl-CoA + NAD+ <=> Acetoacetyl-CoA + NADH + H+ (R01975, EC 1.1.1.35). Catalysed by 3-hydroxyacyl-CoA dehydrogenase: KP004_09620.
* Acetoacetyl-CoA <=> Acetyl-CoA. 2 Acetyl-CoA <=> CoA + Acetoacetyl-CoA (R00238, EC 2.3.1.16, 2.3.1.9). Catalysed by acetyl-CoA C-acetyltransferase: KP004_12955; acetyl-CoA acyltransferase: KP004_09625.
* Hexadecanoic acid => Palmitoyl-CoA. ATP + Hexadecanoic acid + CoA <=> AMP + Palmitoyl-CoA + Diphosphate (R01280, EC 6.2.1.3). Catalysed by long-chain-fatty-acid---CoA ligase: KP004_09615, KP004_10015.
* Hexadecanoyl-[acp] => 3-Oxostearoyl-[acp]. Hexadecanoyl-[acp] + Malonyl-[acyl-carrier protein] <=> 3-Oxostearoyl-[acp] + Acyl-carrier protein + CO2 (R07762, EC 2.3.1.179). Catalysed by 3-oxoacyl-[acyl-carrier-protein] synthase II: fabF.
* 3-Oxostearoyl-[acp] => (3R)-3-Hydroxyoctadecanoyl-[acyl-carrier protein]. 3-Oxostearoyl-[acp] + NADPH + H+ <=> (3R)-3-Hydroxyoctadecanoyl-[acyl-carrier protein] + NADP+ (R07763, EC 1.1.1.100). Catalysed by 3-oxoacyl-[acyl-carrier protein] reductase: fabG.
* (3R)-3-Hydroxyoctadecanoyl-[acyl-carrier protein] => (2E)-Octadecenoyl-[acp]. (3R)-3-Hydroxyoctadecanoyl-[acyl-carrier protein] <=> (2E)-Octadecenoyl-[acp] + H2O (R07764, EC 2.3.1.-, 4.2.1.-). Catalysed by 3-hydroxyacyl-[acyl-carrier-protein] dehydratase: fabZ.
* (2E)-Octadecenoyl-[acp] => Octadecanoyl-[acyl-carrier protein]. (2E)-Octadecenoyl-[acp] + NADH + H+ <=> Octadecanoyl-[acyl-carrier protein] + NAD+ (R07765, EC 1.3.1.9). Catalysed by enoyl-[acyl-carrier protein] reductase I: KP004_06615.

## Modules complete in this genome
* beta-Oxidation, acyl-CoA synthesis (M00086)
* Fatty acid biosynthesis, initiation (M00082)
* Fatty acid biosynthesis, elongation (M00083)
